UDP-alpha-D-glucose biosynthesis I in an organism or community that the file does not name
Subsystem of filtered-Reactions.tbl (DriesClose/Validation-PaRMMoSaHN), a genome-scale metabolic model of an organism or community that the file does not name. It holds 5 reactions and 2 genes.

reaction | equation | compartment | EC | gene rule | PMID
rxn00704_c0: alpha-D-Glucose 1-phosphate 1,6-phosphomutase | Glucose-1-phosphate <=> D-glucose-6-phosphate | cytosol | 5.4.2.2, 2.7.5.1 | NOEMGP_10765 | -
rxn00778_c0: D-Ribose 1,5-phosphomutase | Ribose 1-phosphate <=> ribose-5-phosphate | cytosol | 5.4.2.7, 2.7.5.6 | NOEMGP_05600 or NOEMGP_10765 | -
rxn02379_c0: alpha-D-Hexose 1-phosphate 1,6-phosphomutase | alpha-D-Hexose 1-phosphate <=> alpha-D-Hexose 6-phosphate | cytosol | 5.4.2.2, 2.7.5.1 | NOEMGP_10765 | -
rxn12204_c0: alpha-D-glucose 1,6-phosphomutase | Glucose-1-phosphate <=> beta-D-Glucose 6-phosphate | cytosol | 5.4.2.2, 2.7.5.1 | NOEMGP_10765 | -
rxn15115_c0: D-Ribose 1,5-phosphomutase | Ribose 1-phosphate <=> alpha-D-Ribose 5-phosphate | cytosol | 5.4.2.7, 2.7.5.6 | NOEMGP_05600 or NOEMGP_10765 | -

Genes: NOEMGP_10765, NOEMGP_05600